Pyruvate metabolism in Gardnerella vaginalis
Subsystem of 2702.191 (emmamglass/bacterialvaginosis_interactions), a genome-scale metabolic model of Gardnerella vaginalis. It holds 4 reactions and 4 genes.
The model file names no subsystems; reactions are grouped by the subsystem or pathway that their identifiers have in BiGG, VMH, KEGG or MetaCyc, so a group may be only a fragment of its pathway.
The model names genes by KEGG entries, such as gvg:HMPREF0421_20633. These are probably homologs, not this organism's own genes.

- CoA + Pyruvate <=> Formate + Acetyl-CoA in the cytosol. Pyruvate Formate Lyase (EC 2.3.1.54), encoded by gvg:HMPREF0421_20633.
- (R)-S-Lactoylglutathione + H2O <=> D-Lactate + GSH + H+ in the cytosol. Glyoxalase Ii (EC 3.1.2.6), encoded by hde:HDEF_2129.
- NTP + Pyruvate <=> NDP + Phosphoenolpyruvate + H+ in the cytosol. NTP:pyruvate O2-phosphotransferase (EC 2.7.1.40), encoded by gvg:HMPREF0421_20976.
- H2O + CO2 + Phosphoenolpyruvate <=> Phosphate + Oxaloacetate + H+ in the cytosol. Phosphoenolpyruvate Carboxylase (EC 4.1.1.31), encoded by gvh:HMPREF9231_0029.